286636.3 (emmamglass/PATHGENN): Nitrotoluene degradation
Organism: Streptococcus pyogenes MGAS10394
3 reactions and 2 genes.
The model file names no subsystems; reactions are grouped by the subsystem or pathway that their identifiers have in BiGG, VMH, KEGG or MetaCyc, so a group may be only a fragment of its pathway.
Identifiers like caph:CGC49_06600 are KEGG genes, often of other species, which seem to stand in for this genome's matching genes.

reaction | equation | compartment | EC | gene rule | PMID
rxn07804_c: rxn07804 | Trinitrotoluene + 2 NADPH + 2 H+ <=> 4-Hydroxylamino-2,6-dinitrotoluene + H2O + 2 NADP | cytosol | 1.-.-.- | caph:CGC49_06600 or mart:BTR34_17635 | -
rxn07807_c: rxn07807 | 2 NADH + 2 H+ + Trinitrotoluene <=> H2O + 2 NAD + 4-Hydroxylamino-2,6-dinitrotoluene | cytosol | 1.-.-.- | caph:CGC49_06600 or mart:BTR34_17635 | -
rxn07832_c: rxn07832 | 2 NADH + 2 H+ + Trinitrotoluene <=> 2-Hydroxylamino-4,6-dinitrotoluene + H2O + 2 NAD | cytosol | 1.-.-.- | caph:CGC49_06600 or mart:BTR34_17635 | -